Valine, leucine and isoleucine biosynthesis in Bacillus subtilis
Subsystem of 1423.0 (lanl/friendlyNets), a genome-scale metabolic model of Bacillus subtilis. It holds 12 reactions and 10 genes.
The model file names no subsystems; reactions are grouped by the subsystem or pathway that their identifiers have in BiGG, VMH, KEGG or MetaCyc, so a group may be only a fragment of its pathway.

- H2O + Acetyl-CoA + 3-Methyl-2-oxobutanoate -> 2-Isopropylmalate + CoA + H+ in the cytosol. acetyl-CoA:3-methyl-2-oxobutanoate C-acetyltransferase (thioester-hydrolysing, carboxymethyl-forming) (EC 2.3.3.13, 4.1.3.12), encoded by WP_009967929.1.
- 2-Isopropylmalate <-> H2O + 2-Isopropylmaleate in the cytosol. 2-Isopropylmalate hydro-lyase (EC 4.2.1.33), encoded by WP_003229604.1 or (WP_264099102.1 and WP_003229604.1) or WP_264099102.1.
- 3-Isopropylmalate <-> 2-Isopropylmaleate + H2O in the cytosol. 3-Isopropylmalate hydro-lyase (EC 4.2.1.33), encoded by WP_003229604.1 or (WP_264099102.1 and WP_003229604.1) or WP_264099102.1.
- 2,3-Dihydroxy-3-methylvalerate + NADP <-> (R)-3-Hydroxy-3-methyl-2-oxopentanoate + NADPH + H+ in the cytosol. (R)-2,3-Dihydroxy-3-methylpentanoate:NADP+ oxidoreductase (isomerizing) (EC 1.1.1.86), encoded by WP_003222549.1.
- NAD + 3-Isopropylmalate <-> 2-isopropyl-3-oxosuccinate + NADH + H+ in the cytosol. 3-Isopropylmalate:NAD+ oxidoreductase (EC 1.1.1.85), encoded by WP_264099103.1.
- H+ + 2-isopropyl-3-oxosuccinate -> CO2 + 4MOP in the cytosol. 2-Oxo-4-methyl-3-carboxypentanoate decarboxylation, no gene assigned.
- H2O + NAD + L-Isoleucine <-> NADH + NH3 + H+ + 3MOP in the cytosol. L-Isoleucine:NAD+ oxidoreductase(deaminating) (EC 1.4.1.9), encoded by WP_003230309.1.
- 2,3-Dihydroxy-3-methylvalerate -> H2O + 3MOP in the cytosol. (R)-2,3-Dihydroxy-3-methylpentanoate hydro-lyase (EC 4.2.1.9), encoded by WP_009967560.1.
- NADH + CO2 + 2-Oxobutyrate <-> D-erythro-3-Methylmalate + NAD in the cytosol. (2R,3S)-3-methylmalate:NAD+ oxidoreductase (EC 1.1.1.85), encoded by WP_264099103.1.
- NADP + 2,3-Dihydroxy-isovalerate <-> 2-Oxo-3-hydroxyisovalerate + NADPH + H+ in the cytosol. (R)-2,3-Dihydroxy-3-methylbutanoate:NADP+ oxidoreductase (isomerizing) (EC 1.1.1.86), encoded by WP_003222549.1.
- Pyruvate + H+ + 2-Oxobutyrate -> 2-Aceto-2-hydroxybutanoate + CO2 in the cytosol. pyruvate:2-oxobutanoate acetaldehydetransferase (decarboxylating) (EC 2.2.1.6), encoded by WP_004398643.1 or WP_004399096.1 or WP_014478171.1.
- 2-Aceto-2-hydroxybutanoate -> (R)-3-Hydroxy-3-methyl-2-oxopentanoate in the cytosol. (S)-2-Aceto-2-hydroxybutanoate:NADP+ oxidoreductase (isomerizing) (EC 1.1.1.86, 5.4.99.3), no gene assigned.